lane122s000543_bin.1.p (franciscozorrilla/soil_auxo): Inorganic Ion Transport and Metabolism
Organism: an organism or community that the file does not name
33 reactions and 29 genes.
The model file names no subsystems; reactions are grouped by the subsystem or pathway that their identifiers have in BiGG, VMH, KEGG or MetaCyc, so a group may be only a fragment of its pathway.

- 4 Cu+ + 4 H+ + O2 => 4 Copper + 2 H2O in the periplasm. Cuprous Oxidase (Cu+1) (EC 1.16.3), encoded by NODE_2_length_541724_cov_114_847661_222.
- Reduced FMN + Isethionic acid + O2 => FMN C17H19N4O9P + Glycolaldehyde + H2O + H+ + Sulfite in the cytosol. FMNH2-dependent monooxygenase (EC 1.14.14.5), encoded by NODE_6_length_220677_cov_180_328903_178 or NODE_8_length_212778_cov_143_609913_7.
- Reduced FMN + Methanesulfonate + O2 => Formaldehyde + FMN C17H19N4O9P + H2O + H+ + Sulfite in the cytosol. FMNH2-dependent monooxygenase (methanesulfonate) (EC 1.14.14.34, 1.14.14.5), encoded by NODE_6_length_220677_cov_180_328903_178 or NODE_8_length_212778_cov_143_609913_7.
- Ethanesulfonate + Reduced FMN + O2 => Acetaldehyde + FMN C17H19N4O9P + H2O + H+ + Sulfite in the cytosol. FMNH2-dependent monooxygenase (ethanesulfonate), encoded by NODE_6_length_220677_cov_180_328903_178 or NODE_8_length_212778_cov_143_609913_7.
- Butanesulfonate + Reduced FMN + O2 => Butanal + FMN C17H19N4O9P + H2O + H+ + Sulfite in the cytosol. FMNH2-dependent monooxygenase (butanesulfonate) (EC 1.14.14.5), encoded by NODE_6_length_220677_cov_180_328903_178 or NODE_8_length_212778_cov_143_609913_7.
- Reduced FMN + O2 + Sulfoacetate => FMN C17H19N4O9P + Glyoxylate + H2O + H+ + Sulfite in the cytosol. FMNH2-dependent monooxygenase (sulfoacetate), encoded by NODE_6_length_220677_cov_180_328903_178 or NODE_8_length_212778_cov_143_609913_7.
- ATP [cytosol] + Fe-enterobactin [periplasm] + H2O [cytosol] => ADP [cytosol] + Fe-enterobactin [cytosol] + H+ [cytosol] + Phosphate [cytosol]. Fe-enterobactin transport via ABC system (periplasm) (EC 3.6.3.34), encoded by NODE_1_length_546875_cov_126_235881_490 and NODE_1_length_546875_cov_126_235881_491 and NODE_1_length_546875_cov_126_235881_492.
- 2 Fe-enterobactin + Reduced FMN => 2 Enterochelin + 2 Fe2+ + FMN C17H19N4O9P + 2 H+ in the cytosol. Fe-enterobactin reduction (Fe(III)-unloading), no gene assigned.
- Fe2+ [cytosol] + H+ [periplasm] => Fe2+ [periplasm] + H+ [cytosol]. Iron (Fe+2) transport out via proton antiport (periplasm), encoded by NODE_3_length_444554_cov_152_577850_292.
- ATP [cytosol] + Fe2+ [periplasm] + H2O [cytosol] => ADP [cytosol] + Fe2+ [cytosol] + H+ [cytosol] + Phosphate [cytosol]. Iron (II) transport via ABC system (periplasm), encoded by NODE_2_length_541724_cov_114_847661_371.
- Fe2+ [periplasm] + H+ [periplasm] => Fe2+ [cytosol] + H+ [cytosol]. Iron (II) transport in via proton symport (periplasm), encoded by NODE_17_length_68392_cov_149_570929_40.
- 4 Fe2+ + 4 H+ + O2 => 4 Iron (Fe3+) + 2 H2O in the periplasm. Ferroxidase (EC 1.16.3.1), encoded by NODE_2_length_541724_cov_114_847661_222.
- Enterochelin [periplasm] + H+ [periplasm] => Enterochelin [extracellular space] + H+ [cytosol]. Enterochelin transport (secretion periplasm), no gene assigned.
- Hydrogen sulfide + 2 O2 => 2 H+ + Sulfate in the cytosol. Hydrogen sulfide oxidation, spontaneous (no gene).
- 2 H+ [periplasm] + Sodium [cytosol] => 2 H+ [cytosol] + Sodium [periplasm]. Sodium proton antiporter (H:NA is 2) (periplasm), encoded by NODE_14_length_79874_cov_130_563555_69.
- H+ [periplasm] + Sodium [cytosol] => H+ [cytosol] + Sodium [periplasm]. Sodium transport out via proton antiport (cytoplasm to periplasm), encoded by NODE_1_length_546875_cov_126_235881_167.
- Ammonium [periplasm] <=> Ammonium [cytosol]. Ammonia reversible transport (periplasm), spontaneous (no gene).
- Nitrite [cytosol] + Nitrate [periplasm] => Nitrite [periplasm] + Nitrate [cytosol]. Nitrate transport in via nitrite antiport (periplasm), encoded by NODE_2_length_541724_cov_114_847661_139.
- O2 [periplasm] <=> O2 [cytosol]. O2 transport via diffusion (periplasm), spontaneous (no gene).
- ATP [cytosol] + H2O [cytosol] + Phosphate [periplasm] => ADP [cytosol] + H+ [cytosol] + 2 Phosphate [cytosol]. Phosphate transport via ABC system (uptake, periplasm) (EC 3.6.3.27), encoded by NODE_13_length_81004_cov_128_208608_18 or (NODE_13_length_81004_cov_128_208608_17 and NODE_13_length_81004_cov_128_208608_18) or (NODE_13_length_81004_cov_128_208608_16 and NODE_13_length_81004_cov_128_208608_17 and NODE_13_length_81004_cov_128_208608_18).
- Cadmium [cytosol] + H+ [periplasm] => Cadmium [periplasm] + H+ [cytosol]. Cadmium (Cd+2) transport out via proton antiport (periplasm), encoded by NODE_2_length_541724_cov_114_847661_2 or NODE_3_length_444554_cov_152_577850_292.
- Cadmium [periplasm] => Cadmium [cytosol]. Cadmium (+2) transport in via permease (no H+), no gene assigned.
- Co2+ [cytosol] + H+ [periplasm] => Co2+ [periplasm] + H+ [cytosol]. Cobalt (Co+2) transport out via proton antiport (periplasm), encoded by NODE_2_length_541724_cov_114_847661_2 or NODE_3_length_444554_cov_152_577850_292.
- ATP [cytosol] + Co2+ [periplasm] + H2O [cytosol] => ADP [cytosol] + Co2+ [cytosol] + H+ [cytosol] + Phosphate [cytosol]. Cobalt II transport via ABC system periplasm I, encoded by NODE_17_length_68392_cov_149_570929_3.
- ATP [cytosol] + H2O [cytosol] + Potassium [periplasm] => ADP [cytosol] + H+ [cytosol] + Potassium [cytosol] + Phosphate [cytosol]. Potassium ABC transporter (periplasm) (EC 3.6.3.10, 3.6.3.12), encoded by NODE_3_length_444554_cov_152_577850_299 and NODE_3_length_444554_cov_152_577850_300.
- H+ [periplasm] + Potassium [cytosol] => H+ [cytosol] + Potassium [periplasm]. Potassium transport out via proton antiport (periplasm), encoded by NODE_1_length_546875_cov_126_235881_167.
- H+ [periplasm] + Potassium [periplasm] => H+ [cytosol] + Potassium [cytosol]. Potassium transport in via proton symport (periplasm), encoded by NODE_4_length_354103_cov_152_175837_140.
- H+ [periplasm] + Manganese [cytosol] => H+ [cytosol] + Manganese [periplasm]. Manganese (Mn+2) transport out via proton antiport (periplasm), encoded by NODE_2_length_541724_cov_114_847661_2 or NODE_3_length_444554_cov_152_577850_292.
- ATP [cytosol] + H2O [cytosol] + Manganese [periplasm] => ADP [cytosol] + H+ [cytosol] + Manganese [cytosol] + Phosphate [cytosol]. Manganese Mn2 transport via ABC system periplasm (EC 3.6.3.35), encoded by NODE_6_length_220677_cov_180_328903_77 or NODE_6_length_220677_cov_180_328903_78.
- H+ [periplasm] + Nickel [cytosol] => H+ [cytosol] + Nickel [periplasm]. Nickle (Ni+2) transport out via proton antiport (periplasm), encoded by NODE_2_length_541724_cov_114_847661_2 or NODE_3_length_444554_cov_152_577850_292.
- ATP [cytosol] + H2O [cytosol] + Nickel [periplasm] => ADP [cytosol] + H+ [cytosol] + Nickel [cytosol] + Phosphate [cytosol]. Nickel transport via ABC system (uptake, periplasm) (EC 3.6.3.24), encoded by NODE_2_length_541724_cov_114_847661_43 or (NODE_11_length_102241_cov_141_220968_20 and NODE_2_length_541724_cov_114_847661_359) or (NODE_11_length_102241_cov_141_220968_41 and NODE_2_length_541724_cov_114_847661_360 and NODE_3_length_444554_cov_152_577850_372).
- H+ [periplasm] + Zinc [cytosol] => H+ [cytosol] + Zinc [periplasm]. Zinc (Zn+2) transport out via proton antiport (periplasm), encoded by NODE_2_length_541724_cov_114_847661_2 or NODE_3_length_444554_cov_152_577850_292.
- ATP [cytosol] + H2O [cytosol] + Zinc [periplasm] => ADP [cytosol] + H+ [cytosol] + Phosphate [cytosol] + Zinc [cytosol]. Zinc (Zn+2) transport via ABC system (periplasm) (EC 3.6.3.5), encoded by NODE_14_length_79874_cov_130_563555_41 or NODE_6_length_220677_cov_180_328903_78.